One subsystem of Lactobacillus rossiae DSM 15814 (Tjmoutinho/Lactobacillus), a genome-scale metabolic model of Furfurilactobacillus rossiae DSM 15814: 8 reactions and 9 genes.
The model file names no subsystems; reactions are grouped by the subsystem or pathway that their identifiers have in BiGG, VMH, KEGG or MetaCyc, so a group may be only a fragment of its pathway.

- Phosphate + TRHL <-> D-Glucose + beta-D-Glucose 1-phosphate in the cytosol. alpha,alpha-Trehalose:orthophosphate beta-D-glucosyltransferase (EC 2.4.1.64), encoded by (1114972_._5_._peg_._1001 or 1114972_._5_._peg_._1805 or 1114972_._5_._peg_._2636) and 1114972_._5_._peg_._1001.
- Phosphate + Maltose <-> D-Glucose + beta-D-Glucose 1-phosphate in the cytosol. Maltose:phosphate 1-beta-D-glucosyltransferase (EC 2.4.1.8), encoded by (1114972_._5_._peg_._1001 or 1114972_._5_._peg_._1805 or 1114972_._5_._peg_._2636) and 1114972_._5_._peg_._1001.
- H2O + Amylotriose <-> D-Glucose + Maltose in the cytosol. Maltodextrin glucosidase (maltotriose) (EC 2.4.1.8, 3.2.1.20), encoded by 1114972_._5_._peg_._1473.
- H2O + Starch <-> D-Glucose + Amylose in the cytosol. Dextrin 6-alpha-D-glucanohydrolase (EC 3.2.1.33), encoded by 1114972_._5_._peg_._2181 or 1114972_._5_._peg_._2196.
- H2O + Maltose -> 2 D-Glucose in the cytosol. maltose glucohydrolase (EC 3.2.1.20), encoded by 1114972_._5_._peg_._1473.
- beta-D-Glucose 1-phosphate <-> beta-D-Glucose 6-phosphate in the cytosol. beta-D-Glucose 1-phosphate 1,6-phosphomutase (EC 5.4.2.6), encoded by (1114972_._5_._peg_._182 or 1114972_._5_._peg_._2638) or (1114972_._5_._peg_._182 or 1114972_._5_._peg_._2638).
- H2O + CELB -> 2 beta-D-Glucose in the cytosol. cellobiose glucohydrolase (EC 3.2.1.21), encoded by 1114972_._5_._peg_._273.
- H2O + CELB -> 2 D-Glucose in the cytosol. cellobiose glucohydrolase (EC 3.2.1.21, 3.2.1.74), encoded by 1114972_._5_._peg_._273.

Genes: 1114972_._5_._peg_._1473, 1114972_._5_._peg_._1001, 1114972_._5_._peg_._1805, 1114972_._5_._peg_._2636, 1114972_._5_._peg_._273, 1114972_._5_._peg_._182, 1114972_._5_._peg_._2638, 1114972_._5_._peg_._2181, 1114972_._5_._peg_._2196

Subsystem: Starch and sucrose metabolism